Glutathione metabolism in Corynebacterium kroppenstedtii DSM 44385
Subsystem of AGORA 1.03 Corynebacterium kroppenstedtii DSM 44385, a genome-scale metabolic model of Corynebacterium kroppenstedtii DSM 44385. It holds 5 reactions and 6 genes.

reaction | equation | compartment | EC | gene rule | PMID
(5-Glutamyl)-peptide:amino-acid 5-glutamyltransferase | L-3-Cyanoalanine + L-glutamate(1-) + H+ ⇌ gamma-Glutamyl-beta-cyanoalanine + H2O | cytosol | - | g.2752.peg.842 | -
(5-Glutamyl)-peptide:amino-acid 5-glutamyltransferase | L-3-Cyanoalanine + L-glutamate(1-) + 2 H+ → gamma-Glutamyl-3-aminopropiononitrile + CO2 + H2O | cytosol | - | g.2752.peg.842 | -
Alanyl Aminopeptidase (Cys-Gly) | L-cysteinylglycine + H2O → L-cysteine + Glycine | cytosol | 3.4.11.1, 3.4.11.2, 3.4.11.23 | (g.2752.peg.870 or g.2752.peg.46) or g.2752.peg.886 or g.2752.peg.25 | -
Gamma-glutamyltransferase | L-cysteinylglycine + L-glutamate(1-) → Reduced glutathione + H2O | cytosol | - | g.2752.peg.842 | -
Glutathione Peroxidase | 2 Reduced glutathione + Hydrogen peroxide → Oxidized glutathione + 2 H2O | cytosol | - | g.2752.peg.1899 or g.2752.peg.1899 | -